AGORA2 Campylobacter jejuni subsp jejuni P854: Pentose and glucuronate interconversions
Organism: Campylobacter jejuni subsp jejuni P854
5 reactions and 6 genes.

reaction | equation | compartment | EC | gene rule | PMID
arabinose-5-phosphate isomerase | D-ribulose 5-phosphate(2-) <-> D-Arabinose 5-phosphate | cytosol | 5.3.1.13 | IB90_RS01285 | -
2-dehydro-3-deoxygluconokinase | 2-Dehydro-3-deoxy-D-gluconate + ATP -> 2-Dehydro-3-deoxy-D-gluconate 6-phosphate + ADP + proton | cytosol | 2.7.1.178, 2.7.1.45 | IB90_RS01755 | -
D ribose aldose ketose isomerase | D-ribose <-> D-ribulose | cytosol | - | IB90_RS04425 | -
D-Galactono-1,4-lactone hydroxyacylhydrolase | gamma-D-Galactonolactone + Water <-> D-Galactonate + proton | cytosol | - | WP_044261100.1 | -
xylose isomerase | aldehydo-D-xylose <-> D-xylulose | cytosol | 5.3.1.5 | WP_044260297.1 or IB90_RS00840 | -